Citrate cycle (TCA cycle) - Nostoc sp. PCC 7107
KEGG pathway nos00020
Organism: Nostoc sp. PCC 7107 (Prokaryotes > Bacteria > Cyanobacteriota > Nostoc)
Derived from the reference map by orthology, which does not show that the pathway is active here.
Class: Metabolism > Carbohydrate metabolism

[Citrate cycle, first carbon oxidation, oxaloacetate => 2-oxoglutarate (module M00010, complete in this genome)]
(1) Oxaloacetate + Acetyl-CoA <=> Citrate. Citrate + CoA <=> Acetyl-CoA + H2O + Oxaloacetate (R00351, EC 2.3.3.5). Catalysed by 2-methylcitrate synthase: Nos7107_4383.
(2) Citrate <=> Isocitrate. Citrate <=> cis-Aconitate + H2O (R01325, EC 4.2.1.3). Catalysed by aconitate hydratase 2 / 2-methylisocitrate dehydratase: Nos7107_1157. Then: Isocitrate <=> cis-Aconitate + H2O (R01900, EC 4.2.1.3). Catalysed by aconitate hydratase 2 / 2-methylisocitrate dehydratase: Nos7107_1157. Alternatively: Citrate <=> Isocitrate (R01324, EC 4.2.1.3). Catalysed by aconitate hydratase 2 / 2-methylisocitrate dehydratase: Nos7107_1157.
(3) Isocitrate => 2-Oxoglutarate. Isocitrate + NADP+ <=> Oxalosuccinate + NADPH + H+ (R01899, EC 1.1.1.42). Catalysed by isocitrate dehydrogenase: Nos7107_2129. Then: Oxalosuccinate <=> 2-Oxoglutarate + CO2 (R00268, EC 1.1.1.42). Catalysed by isocitrate dehydrogenase: Nos7107_2129. Alternatively: Isocitrate + NADP+ <=> 2-Oxoglutarate + CO2 + NADPH + H+ (R00267, EC 1.1.1.42). Catalysed by isocitrate dehydrogenase: Nos7107_2129.

[Citrate cycle (TCA cycle, Krebs cycle) (module M00009, partly present)]
(1) Acetyl-CoA + Oxaloacetate <=> Citrate. Reaction R00351 (Nos7107_4383), as in step 1 of module M00010.
(2) Citrate <=> Isocitrate. Reaction R01325 (Nos7107_1157), as in step 2 of module M00010. Then: Reaction R01900 (Nos7107_1157), as in step 2 of module M00010. Alternatively: Reaction R01324 (Nos7107_1157), as in step 2 of module M00010.
(3) Isocitrate => 2-Oxoglutarate. Reaction R01899 (Nos7107_2129), as in step 3 of module M00010. Then: Reaction R00268 (Nos7107_2129), as in step 3 of module M00010. Alternatively: Reaction R00267 (Nos7107_2129), as in step 3 of module M00010.
(4) 2-Oxoglutarate + Enzyme N6-(lipoyl)lysine => [Dihydrolipoyllysine-residue succinyltransferase] S-succinyldihydrolipoyllysine. Reaction R00621 then R03316 or R01700. No gene is listed for this step.
(5) [Dihydrolipoyllysine-residue succinyltransferase] S-succinyldihydrolipoyllysine <=> Succinyl-CoA + Enzyme N6-(dihydrolipoyl)lysine. Reaction R02570. No gene is listed for this step.
(6) Enzyme N6-(dihydrolipoyl)lysine <=> Enzyme N6-(lipoyl)lysine. Enzyme N6-(dihydrolipoyl)lysine + NAD+ <=> Enzyme N6-(lipoyl)lysine + NADH + H+ (R07618, EC 1.8.1.4). Catalysed by dihydrolipoyl dehydrogenase: Nos7107_0171.
(7) Succinyl-CoA <=> Succinate. ATP + Succinate + CoA <=> ADP + Orthophosphate + Succinyl-CoA (R00405, EC 6.2.1.5). Catalysed by succinyl-CoA synthetase alpha subunit: Nos7107_2038; succinyl-CoA synthetase beta subunit: Nos7107_2037.
(8) Succinate <=> Fumarate. Quinone + Succinate <=> Hydroquinone + Fumarate (R02164, EC 1.3.5.1). Catalysed by succinate dehydrogenase flavoprotein subunit: Nos7107_1582; succinate dehydrogenase iron-sulfur subunit: Nos7107_1619; succinate dehydrogenase cytochrome b subunit: Nos7107_2722.
(9) Fumarate <=> (S)-Malate. Reaction R01082. No gene is listed for this step.
(10) (S)-Malate <=> Oxaloacetate. (S)-Malate + NAD+ <=> Oxaloacetate + NADH + H+ (R00342, EC 1.1.1.37). Catalysed by malate dehydrogenase: Nos7107_0916.

[Modules complete in this genome]
- Citrate cycle, first carbon oxidation, oxaloacetate => 2-oxoglutarate (M00010)
- Pyruvate oxidation, pyruvate => acetyl-CoA (M00307)
